One subsystem of AGORA2 Mycobacterium avium subsp paratuberculosis JQ6, a genome-scale metabolic model of Mycobacterium avium subsp paratuberculosis JQ6, version 2.01: 30 reactions and 26 genes.
Reactions are grouped by the subsystem they have in other AGORA2 strains.

1. S-Adenosyl-L-methionine:Anhalonidine O-methyltransferase
   Anhalonidine + S-Adenosyl-L-methionine <=> S-Adenosyl-L-homocysteine + Anhalonine + H+  (cytoplasm)
   Genes: WP_031350157.1 or WP_009977502.1

2. S-adenosyl-L-methionine:aklanonate O-methyltransferase
   Aklanonic acid + S-Adenosyl-L-methionine <=> S-Adenosyl-L-homocysteine + Aklanonic acid methyl ester  (cytoplasm)
   Genes: WP_009977502.1 or WP_031350157.1

3. S-Adenosyl-L-methionine:zymosterol C-methyltransferase
   S-Adenosyl-L-methionine + zymosterol <=> S-Adenosyl-L-homocysteine + Fecosterol + H+  (cytoplasm)
   Genes: IC39_RS14865 or WP_003875188.1

4. S-Adenosyl-L-methionine: Cycloartenol Methyltransferase
   S-Adenosyl-L-methionine + Cycloartenol <=> 24-Methylenecycloartanol + S-Adenosyl-L-homocysteine + H+  (cytoplasm)
   Genes: WP_003875188.1 or IC39_RS14865

5. S-Adenosyl-L-methionine:D-cathine N-methyltransferase
   S-Adenosyl-L-methionine + Cathine <=> S-Adenosyl-L-homocysteine + H+ + (+)-Pseudoephedrine  (cytoplasm)
   Genes: WP_009977502.1 or WP_031350157.1

6. S-adenosyl-L-methionine:4-demethylpremithramycinone O-methyltransferase
   4-Demethylpremithramycinone + S-Adenosyl-L-methionine <=> S-Adenosyl-L-homocysteine + H+ + Premithramycinone  (cytoplasm)
   Genes: WP_009977502.1 or WP_031350157.1

7. S-adenosyl-L-methionine:demethylspheroidene O-methyltransferase
   S-Adenosyl-L-methionine + Hydroxyspirilloxanthin <=> S-Adenosyl-L-homocysteine + H+ + Spirilloxanthin  (cytoplasm)
   Genes: WP_009977502.1 or WP_031350157.1

8. S-adenosyl-L-methionine:demethylspheroidene O-methyltransferase
   3,4-Dehydrorhodopin + S-Adenosyl-L-methionine <=> S-Adenosyl-L-homocysteine + Anhydrorhodovibrin + H+  (cytoplasm)
   Genes: WP_031350157.1 or WP_009977502.1

9. S-adenosyl-L-methionine:demethylspheroidene O-methyltransferase
   S-Adenosyl-L-methionine + Demethylspheroidene <=> S-Adenosyl-L-homocysteine + H+ + Spheroidene  (cytoplasm)
   Genes: WP_009977502.1 or WP_031350157.1

10. S-adenosyl-L-methionine:demethylspheroidene O-methyltransferase
   3,4-Dihydrorhodovibrin + S-Adenosyl-L-methionine <=> S-Adenosyl-L-homocysteine + H+ + 3,4,3,4-Tetrahydrospirilloxanthin  (cytoplasm)
   Genes: WP_031350157.1 or WP_009977502.1

11. S-adenosyl-L-methionine:demethylspheroidene O-methyltransferase
   S-Adenosyl-L-methionine + Rhodopin <=> 3,4-Dihydroanhydrorhodovibrin + S-Adenosyl-L-homocysteine + H+  (cytoplasm)
   Genes: WP_009977502.1 or WP_031350157.1

12. S-Adenosyl-L-methionine: Floramultine O-methyltransferase
   S-Adenosyl-L-methionine + Floramultine <=> S-Adenosyl-L-homocysteine + H+ + Kreysigine  (cytoplasm)
   Genes: WP_009977502.1 or WP_031350157.1

13. S-Adenosyl-L-methionine: 2-Hexaprenyl-6-methoxy-1,4-benzoquinone methyltransferase
   2-Hexaprenyl-6-methoxy-1,4-benzoquinone + S-Adenosyl-L-methionine <=> 2-Hexaprenyl-3-methyl-6-methoxy-1,4-benzoquinone + S-Adenosyl-L-homocysteine + H+  (cytoplasm)
   Genes: WP_009977502.1 or WP_031350157.1

14. S-Adenosyl-L-methionine: 2-Hexaprenyl-6-hydroxyphenol methyltransferase
   2-Hexaprenyl-6-hydroxyphenol + S-Adenosyl-L-methionine <=> 2-Hexaprenyl-6-methoxyphenol + S-Adenosyl-L-homocysteine + H+  (cytoplasm)
   Genes: WP_031350157.1 or WP_009977502.1

15. S-Adenosyl-L-methionine:Isoandrocymbine O-methyltransferase
   S-Adenosyl-L-methionine + Isoandrocymbine <=> S-Adenosyl-L-homocysteine + H+ + O-Methylandrocymbine  (cytoplasm)
   Genes: WP_031350157.1 or WP_009977502.1

16. S-adenosyl-L-methionine:juvenile hormone III acid O-methyltransferase
   S-Adenosyl-L-methionine + Juvenile hormone III acid <=> S-Adenosyl-L-homocysteine + Juvenile hormone III  (cytoplasm)
   Genes: WP_031350157.1 or WP_009977502.1

17. S-adenosyl-L-methionine:2-methyl-6-phytyl-1,4-benzoquinol C3-methyltransferase
   2-Methyl-6-phytylquinol + S-Adenosyl-L-methionine <=> 2,3-Dimethyl-5-phytylquinol + S-Adenosyl-L-homocysteine + H+  (cytoplasm)
   Genes: WP_031350157.1 or WP_009977502.1

18. S-adenosyl-L-methionine:16-methoxy-2,3-dihydro-3-hydroxytabersonine N-methyltransferase
   16-Methoxy-2,3-dihydro-3-hydroxytabersonine + S-Adenosyl-L-methionine <=> S-Adenosyl-L-homocysteine + Deacetoxyvindoline + H+  (cytoplasm)
   Genes: IC39_RS01195 or WP_042908361.1

19. S-Adenosyl-L-methionine:norephedrine N-methyltransferase
   S-Adenosyl-L-methionine + Norephedrine <=> S-Adenosyl-L-homocysteine + Ephedrine + H+  (cytoplasm)
   Genes: WP_009977502.1 or WP_031350157.1

20. S-adenosyl-L-methionine:nogalonic-acid O-methyltransferase
   S-Adenosyl-L-methionine + Nogalonic acid <=> S-Adenosyl-L-homocysteine + Nogalonic acid methyl ester  (cytoplasm)
   Genes: WP_009977502.1 or WP_031350157.1

21. S-Adenosyl-L-methionine:5,7,4-trihydroxyflavone 4-O-methyltransferase
   S-Adenosyl-L-methionine + Apigenin <=> Acacetin + S-Adenosyl-L-homocysteine + H+  (cytoplasm)
   Genes: IC39_RS06295 or IC39_RS08025 or IC39_RS20545 or WP_003877009.1 or IC39_RS08030 or IC39_RS07225 or IC39_RS07220 or IC39_RS07870

22. Deoxylimonate A-ring-lactonohydrolase
   Deoxylimonate + H2O <=> Deoxylimononic acid D-ring-lactone + H+  (cytoplasm)
   Genes: WP_003875887.1 or IC39_RS14580 or WP_003875327.1 or IC39_RS09775

23. Gamma-Coniceine reductase
   gamma-Coniceine + NADPH <=> Coniine + NADP+  (cytoplasm)
   Genes: WP_042908878.1

24. Kievitone-hydrate hydro-lyase
   Kievitone hydrate <=> H2O + Kievitone  (cytoplasm)
   Genes: IC39_RS19290

25. Malonyl-CoA:anthranilate N-malonyltransferase
   anthranilate + Malonyl-CoA <=> CoA + N-Malonylanthranilate  (cytoplasm)
   Genes: WP_003875497.1 or IC39_RS16415

26. quercetin:oxygen 2,3-oxidoreductase (decyclizing)
   O2 + Quercetin <=> 2-Protocatechoylphloroglucinolcarboxylate + carbon monoxide  (cytoplasm)
   Genes: WP_003874118.1

27. thiomorpholine-3-carboxylate:NADP+ 5,6-oxidoreductase
   NADP+ + Thiomorpholine 3-carboxylate <=> 3,4-Dehydrothiomorpholine-3-carboxylate + H+ + NADPH  (cytoplasm)
   Genes: WP_003874932.1

28. thiomorpholine-3-carboxylate:NAD+ 5,6-oxidoreductase
   NAD+ + Thiomorpholine 3-carboxylate <=> 3,4-Dehydrothiomorpholine-3-carboxylate + H+ + NADH  (cytoplasm)
   Genes: WP_003874932.1

29. violaxanthin-neoxanthin isomerase (epoxide-opening)
   Violaxanthin <=> Neoxanthin  (cytoplasm)
   Genes: IC39_RS07945 or WP_003872206.1

30. violaxanthin-neoxanthin isomerase (epoxide-opening)
   9-cis-Neoxanthin <=> 9-cis-Violaxanthin  (cytoplasm)
   Genes: IC39_RS07945 or WP_003872206.1

Genes: WP_031350157.1, WP_009977502.1, IC39_RS14865, WP_003875188.1, WP_003875887.1, IC39_RS14580, WP_003875327.1, IC39_RS09775, WP_042908878.1, IC39_RS19290, WP_003875497.1, IC39_RS16415, IC39_RS01195, WP_042908361.1, WP_003874118.1, IC39_RS06295, IC39_RS08025, IC39_RS20545, WP_003877009.1, IC39_RS08030, IC39_RS07225, IC39_RS07220, IC39_RS07870, WP_003874932.1, IC39_RS07945, WP_003872206.1

Subsystem: Flavonoid, isoflavonoid, and polyphenol metabolism